Murein Recycling in an organism or community that the file does not name
Subsystem of bin14.mdl (vicru93/Community-scale-metabolic-modelling-in-AD), a genome-scale metabolic model of an organism or community that the file does not name. It holds 7 reactions and 14 genes.
The model file names no subsystems; reactions are grouped by the subsystem or pathway that their identifiers have in BiGG, VMH, KEGG or MetaCyc, so a group may be only a fragment of its pathway.

reaction | equation | compartment | EC | gene rule | PMID
murein D,D-endopeptidase (murein4px4p) (periplasm) | H2O + two disacharide linked murein units, tetrapeptide corsslinked tetrapeptide (A2pm->D-ala) (middle of chain) <=> two linked disacharide tetrapeptide murein units (uncrosslinked, middle of chain) | cytosol | - | Caproiciproducens_faecalis.CDS.1497_mRNA and Caproiciproducens_faecalis.CDS.1497 and Caproiciproducens_faecalis.CDS.3187 and Caproiciproducens_faecalis.CDS.3173 and Caproiciproducens_faecalis.CDS.3080_mRNA and Caproiciproducens_faecalis.CDS.1139_mRNA and Caproiciproducens_faecalis.CDS.1139 and Caproiciproducens_faecalis.CDS.3080 and Caproiciproducens_faecalis.CDS.3187_mRNA and Caproiciproducens_faecalis.CDS.3173_mRNA | -
UDP-N-acetylmuramoyl-L-alanyl-D-gamma-glutamyl-meso-2,6-diaminopimelate-D-alanine L,D-carboxypeptidase | H2O + UDP-N-acetylmuramoyl-L-alanyl-D-gamma-glutamyl-meso-2,6-diaminopimelate-D-alanine <=> D-Alanine + UDP-N-acetylmuramoyl-L-alanyl-D-gamma-glutamyl-meso-2-6-diaminopimelate | cytosol | - | Caproiciproducens_faecalis.CDS.1283 and Caproiciproducens_faecalis.CDS.1283_mRNA | -
N-Acetyl-D-glucosamine(anhydrous)N-Acetylmuramyl-tripeptide amidase | H2O + N-Acetyl-D-glucosamine(anhydrous)N-Acetylmuramyl-tripeptide <=> L-alanine-D-glutamate-meso-2,6-diaminoheptanedioate + N-Acetyl-D-glucosamine(anhydrous)N-Acetylmuramic acid | cytosol | - | Caproiciproducens_faecalis.CDS.1924 and Caproiciproducens_faecalis.CDS.1924_mRNA | -
anhydrous-N-Acetylmuramyl-tripeptide amidase | H2O + 1,6-anhydrous-N-Acetylmuramyl-tripeptide <=> L-alanine-D-glutamate-meso-2,6-diaminoheptanedioate + 1,6-anhydrous-N-Acetylmuramate | cytosol | - | Caproiciproducens_faecalis.CDS.1924 and Caproiciproducens_faecalis.CDS.1924_mRNA | -
anhydrous-N-Acetylmuramyl-tetrapeptide amidase | H2O + 1,6-anhydrous-N-Acetylmuramyl-tetrapeptide <=> L-alanine-D-glutamate-meso-2,6-diaminoheptanedioate-D-alanine + 1,6-anhydrous-N-Acetylmuramate | cytosol | - | Caproiciproducens_faecalis.CDS.1924 and Caproiciproducens_faecalis.CDS.1924_mRNA | -
N-Acetyl-D-glucosamine(anhydrous)N-Acetylmuramyl-tetrapeptide amidase | H2O + N-Acetyl-D-glucosamine(anhydrous)N-Acetylmuramyl-tetrapeptide <=> L-alanine-D-glutamate-meso-2,6-diaminoheptanedioate-D-alanine + N-Acetyl-D-glucosamine(anhydrous)N-Acetylmuramic acid | cytosol | - | Caproiciproducens_faecalis.CDS.1924 and Caproiciproducens_faecalis.CDS.1924_mRNA | -
murein D,D-endopeptidase (murein4px4px4p) (periplasm) | H2O + three disacharide linked murein units (tetrapeptide crosslinked tetrapeptide (A2pm->D-ala) & tetrapeptide corsslinked tetrapeptide (A2pm->D-ala)) (middle of chain) <=> three disacharide linked murein units (tetrapeptide crosslinked tetrapeptide (A2pm->D-ala), one uncrosslinked tetrapaptide) (middle of chain) | cytosol | - | Caproiciproducens_faecalis.CDS.1497_mRNA and Caproiciproducens_faecalis.CDS.1497 and Caproiciproducens_faecalis.CDS.3187 and Caproiciproducens_faecalis.CDS.3173 and Caproiciproducens_faecalis.CDS.3080_mRNA and Caproiciproducens_faecalis.CDS.1139_mRNA and Caproiciproducens_faecalis.CDS.1139 and Caproiciproducens_faecalis.CDS.3080 and Caproiciproducens_faecalis.CDS.3187_mRNA and Caproiciproducens_faecalis.CDS.3173_mRNA | -